Cardiolipin Biosynthesis CL(22:6(4Z,7Z,10Z,13Z,16Z,19Z)/16:0/18:2(9Z,12Z)/22:5(7Z,10Z,13Z,16Z,19Z)) (SMP0234267)

Organism: Homo sapiens
Category: Metabolite Pathway / Metabolic

Summary
Cardiolipin (CL) is an important component of the inner mitochondrial membrane where it constitutes about 20% of the total lipid composition. It is essential for the optimal function of numerous enzymes that are involved in mitochondrial energy metabolism (Wikipedia). Cardiolipin biosynthesis occurs mainly in the mitochondria, but there also exists an alternative synthesis route for CDP-diacylglycerol that takes place in the endoplasmic reticulum. This second route may supplement this pathway. All membrane-localized enzymes are coloured dark green in the image. First, dihydroxyacetone phosphate (or glycerone phosphate) from glycolysis is used by the cytosolic enzyme glycerol-3-phosphate dehydrogenase [NAD(+)] to synthesize sn-glycerol 3-phosphate. Second, the mitochondrial outer membrane enzyme glycerol-3-phosphate acyltransferase esterifies an acyl-group to the sn-1 position of sn-glycerol 3-phosphate to form 1-acyl-sn-glycerol 3-phosphate (lysophosphatidic acid or LPA). Third, the enzyme 1-acyl-sn-glycerol-3-phosphate acyltransferase converts LPA into phosphatidic acid (PA or 1,2-diacyl-sn-glycerol 3-phosphate) by esterifying an acyl-group to the sn-2 position of the glycerol backbone. PA is then transferred to the inner mitochondrial membrane to continue cardiolipin synthesis. Fourth, magnesium-dependent phosphatidate cytidylyltransferase catalyzes the conversion of PA into CDP-diacylglycerol. Fifth, CDP-diacylglycerol--glycerol-3-phosphate 3-phosphatidyltransferase synthesizes phosphatidylglycerophosphate (PGP). Sixth, phosphatidylglycerophosphatase and protein-tyrosine phosphatase dephosphorylates PGP to form phosphatidylglycerol (PG). Last, cardiolipin synthase catalyzes the synthesis of cardiolipin by transferring a phosphatidyl group from a second CDP-diacylglycerol to PG. It requires a divalent metal cation cofactor.

Reactions among these elements
1. Cytidine triphosphate + PA(22:6(4Z,7Z,10Z,13Z,16Z,19Z)/16:0) => Pyrophosphate + CDP-DG(22:6(4Z,7Z,10Z,13Z,16Z,19Z)/16:0); catalysed by Phosphatidate cytidylyltransferase 2 (CDS2)
2. Dihydroxyacetone phosphate + NADH => Glycerol 3-phosphate + NAD; catalysed by Glycerol-3-phosphate dehydrogenase [NAD(+)], cytoplasmic (GPD1)
3. CDP-DG(22:6(4Z,7Z,10Z,13Z,16Z,19Z)/16:0) + Glycerol 3-phosphate => PGP(22:6(4Z,7Z,10Z,13Z,16Z,19Z)/16:0) + Cytidine monophosphate; catalysed by CDP-diacylglycerol--glycerol-3-phosphate 3-phosphatidyltransferase, mitochondrial (PGS1)
4. Docosahexaenoyl-CoA + Glycerol 3-phosphate => Coenzyme A + LysoPA(22:6(4Z,7Z,10Z,13Z,16Z,19Z)/0:0); catalysed by Glycerol-3-phosphate acyltransferase (GPAM)

Proteins
Glycerol-3-phosphate dehydrogenase [NAD(+)], cytoplasmic (GPD1, P21695); 1-Acyl-sn-glycerol-3-phosphate acyltransferase epsilon (AGPAT5, Q9NUQ2); Phosphatidate cytidylyltransferase 2 (CDS2, O95674); CDP-diacylglycerol--glycerol-3-phosphate 3-phosphatidyltransferase, mitochondrial (PGS1, Q32NB8); Phosphatidylglycerophosphatase and protein-tyrosine phosphatase 1 (PTPMT1, Q8WUK0); Cardiolipin synthase (CRLS1, Q9UJA2); Glycerol-3-phosphate acyltransferase

Genes in the diagram
GPAM

Metabolites
CDP-DG(18:2(9Z,12Z)/22:5(7Z,10Z,13Z,16Z,19Z)); CDP-DG(22:6(4Z,7Z,10Z,13Z,16Z,19Z)/16:0); Coenzyme A; Cytidine monophosphate; Cytidine triphosphate; Dihydroxyacetone phosphate; Docosahexaenoyl-CoA; Glycerol 3-phosphate; Hydrogen Ion; LysoPA(22:6(4Z,7Z,10Z,13Z,16Z,19Z)/0:0); NAD; NADH; PA(22:6(4Z,7Z,10Z,13Z,16Z,19Z)/16:0); PG(16:0/16:0); PGP(22:6(4Z,7Z,10Z,13Z,16Z,19Z)/16:0); Phosphate; Pyrophosphate; Water

References
PMID 16678169, PMID 21173190, PMID 22409430, PMID 18238778, PMID 16460752, PMID 24549054, PMID 7772607, PMID 14702039, PMID 17974005